KBase model GCF_000023925.1: Glycolysis / Gluconeogenesis
Organism: Kytococcus sedentarius DSM 20547
17 reactions and 23 genes.
The model file names no subsystems; reactions are grouped by the subsystem or pathway that their identifiers have in BiGG, VMH, KEGG or MetaCyc, so a group may be only a fragment of its pathway.

1. (S)-Lactate:NAD+ oxidoreductase (rxn00499_c0), EC 1.1.1.27
   NAD + L-Lactate ⇌ NADH + Pyruvate + H+  (cytosol)
   Genes: KSED_RS01445
   KEGG R00703

2. ATP:pyruvate 2-O-phosphotransferase (rxn00148_c0), EC 2.7.1.40
   ATP + Pyruvate ⇌ ADP + Phosphoenolpyruvate + H+  (cytosol)
   Genes: KSED_RS06310
   KEGG R00200

3. 2-phospho-D-glycerate hydro-lyase (phosphoenolpyruvate-forming) (rxn00459_c0), EC 4.2.1.11
   2-Phospho-D-glycerate ⇌ H2O + Phosphoenolpyruvate  (cytosol)
   Genes: KSED_RS03395
   KEGG R00658

4. pyruvate:thiamin diphosphate acetaldehydetransferase (decarboxylating) (rxn00011_c0), EC 1.2.4.1, 2.2.1.6, 4.1.1.1
   Pyruvate + TPP + H+ → CO2 + 2-Hydroxyethyl-ThPP  (cytosol)
   Genes: KSED_RS02955 or KSED_RS05885 or (KSED_RS01135 and KSED_RS01130)
   KEGG R00014

5. 2-(alpha-Hydroxyethyl)thiamine diphosphate:lipoamide (rxn02342_c0), EC 1.2.4.1
   Lipoamide + 2-Hydroxyethyl-ThPP ⇌ TPP + S-Acetyldihydrolipoamide  (cytosol)
   Genes: KSED_RS05885 or (KSED_RS01135 and KSED_RS01130)
   KEGG R03270

6. acetyl-CoA:enzyme N6-(dihydrolipoyl)lysine S-acetyltransferase (rxn01871_c0), EC 2.3.1.12
   Acetyl-CoA + Dihydrolipoamide ⇌ CoA + S-Acetyldihydrolipoamide  (cytosol)
   Genes: KSED_RS01140
   KEGG R02569

7. 2-Phospho-D-glycerate 2,3-phosphomutase (rxn01106_c0), EC 5.4.2.1, 5.4.2.11, 5.4.2.12
   2-Phospho-D-glycerate ⇌ 3-Phosphoglycerate  (cytosol)
   Genes: KSED_RS01770
   KEGG R01518

8. ATP:3-phospho-D-glycerate 1-phosphotransferase (rxn01100_c0), EC 2.7.2.3
   ATP + 3-Phosphoglycerate ⇌ ADP + 1,3-Bisphospho-D-glycerate  (cytosol)
   Genes: KSED_RS06405
   KEGG R01512

9. D-Glyceraldehyde-3-phosphate:NAD+ oxidoreductase(phosphorylating) (rxn00781_c0), EC 1.2.1.12, 1.2.1.59
   NAD + Phosphate + Glyceraldehyde3-phosphate ⇌ NADH + H+ + 1,3-Bisphospho-D-glycerate  (cytosol)
   Genes: KSED_RS06400
   KEGG R01061

10. 3-Phospho-D-glyceroyl phosphate phosphohydrolase (rxn01103_c0), EC 3.6.1.7
   H2O + 1,3-Bisphospho-D-glycerate → Phosphate + H+ + 3-Phosphoglycerate  (cytosol)
   Genes: KSED_RS05335
   KEGG R01515

11. D-Glyceraldehyde-3-phosphate:NADP+ oxidoreductase(phosphorylating) (rxn00782_c0), EC 1.2.1.13, 1.2.1.59
   NADPH + H+ + 1,3-Bisphospho-D-glycerate → NADP + Phosphate + Glyceraldehyde3-phosphate  (cytosol)
   Genes: KSED_RS04955
   KEGG R01063

12. D-glyceraldehyde-3-phosphate aldose-ketose-isomerase (rxn00747_c0), EC 5.3.1.1
   Glyceraldehyde3-phosphate ⇌ Glycerone-phosphate  (cytosol)
   Genes: KSED_RS06410
   KEGG R01015

13. Ethanol:NAD+ oxidoreductase (rxn00543_c0), EC 1.1.1.1, 1.1.1.71
   NAD + Ethanol ⇌ NADH + H+ + Acetaldehyde  (cytosol)
   Genes: KSED_RS03745 and KSED_RS11035 and KSED_RS12505
   KEGG R00754

14. Acetaldehyde:NAD+ oxidoreductase (rxn00506_c0), EC 1.2.1.3, 1.2.1.5
   H2O + NAD + Acetaldehyde → NADH + Acetate + 2 H+  (cytosol)
   Genes: KSED_RS07255 and KSED_RS12190 and KSED_RS04980
   KEGG R00710

15. Acetate:CoA ligase (AMP-forming) (rxn00175_c0), EC 6.2.1.1
   ATP + CoA + Acetate ⇌ PPi + AMP + Acetyl-CoA + H+  (cytosol)
   Genes: KSED_RS07770 and KSED_RS00520
   KEGG R00235

16. alpha-D-Glucose 6-phosphate ketol-isomerase (rxn01977_c0), EC 5.1.3.15, 5.3.1.9
   D-glucose-6-phosphate ⇌ beta-D-Glucose 6-phosphate  (cytosol)
   Genes: KSED_RS06440
   KEGG R02739

17. beta-D-Glucose 6-phosphate ketol-isomerase (rxn02380_c0), EC 5.3.1.9
   beta-D-Glucose 6-phosphate ⇌ D-fructose-6-phosphate  (cytosol)
   Genes: KSED_RS06440
   KEGG R03321